One subsystem of Path2Models BMID000000141727, a genome-scale metabolic model of Escherichia coli O6:H1 (strain CFT073 / ATCC 700928 / UPEC): 1 reaction and 2 genes.
The model assigns no subsystems; reactions are grouped by the KEGG pathway of their KEGG reaction, so a group may be only a fragment of its pathway. Arrows are two-way because the pipeline did not curate directions.

1. Acetyl-CoA:acetyl-CoA C-acetyltransferase, EC 2.3.1.16, 2.3.1.9
   CoA + acetoacetyl-CoA(4-) ⇌ 2 acetyl-CoA(4-)  (intracellular)
   Genes: c2767 or c3441

Genes: c2767, c3441

Subsystem: Synthesis and degradation of ketone bodies